Pathway: Nucleotide metabolism - Microbacterium esteraromaticum
KEGG pathway mest01232
Organism: Microbacterium esteraromaticum (Prokaryotes > Bacteria > Actinomycetota > Microbacterium)
The steps and any description are KEGG's general ones. This genome's genes are matched to them by orthology.
Class: Pathway map

Deoxyribonucleotide biosynthesis, ADP/GDP/CDP/UDP => dATP/dGTP/dCTP/dUTP (module M00053, complete in this genome)
1) ADP => dADP. dADP + Thioredoxin disulfide + H2O <=> Thioredoxin + ADP (R02017, EC 1.17.4.1). Catalysed by ribonucleoside-diphosphate reductase alpha chain: nrdE (PTQ19_11180); ribonucleoside-diphosphate reductase beta chain: nrdF (PTQ19_11175).
2) dADP <=> dATP. ATP + dADP <=> ADP + dATP (R01137, EC 2.7.4.6). Catalysed by nucleoside-diphosphate kinase: ndk (PTQ19_09030).
3) New starting compound: GDP => dGDP. dGDP + Thioredoxin disulfide + H2O <=> GDP + Thioredoxin (R02019, EC 1.17.4.1). Catalysed by ribonucleoside-diphosphate reductase alpha chain: nrdE; ribonucleoside-diphosphate reductase beta chain: nrdF.
4) dGDP <=> dGTP. ATP + dGDP <=> ADP + dGTP (R01857, EC 2.7.4.6). Catalysed by nucleoside-diphosphate kinase: ndk.
5) New starting compound: CDP => dCDP. dCDP + Thioredoxin disulfide + H2O <=> Thioredoxin + CDP (R02024, EC 1.17.4.1). Catalysed by ribonucleoside-diphosphate reductase alpha chain: nrdE; ribonucleoside-diphosphate reductase beta chain: nrdF.
6) dCDP <=> dCTP. ATP + dCDP <=> ADP + dCTP (R02326, EC 2.7.4.6). Catalysed by nucleoside-diphosphate kinase: ndk.
7) New starting compound: UDP <=> dUDP. dUDP + Thioredoxin disulfide + H2O <=> Thioredoxin + UDP (R02018, EC 1.17.4.1). Catalysed by ribonucleoside-diphosphate reductase alpha chain: nrdE; ribonucleoside-diphosphate reductase beta chain: nrdF.
8) dUDP <=> dUTP. ATP + dUDP <=> ADP + dUTP (R02331, EC 2.7.4.6). Catalysed by nucleoside-diphosphate kinase: ndk.

Pyrimidine deoxyribonucleotide biosynthesis, UDP => dTTP (module M00938, complete in this genome)
1) UDP <=> dUDP. Reaction R02018 (nrdE, nrdF), as in step 7 of module M00053.
2) dUDP <=> dUTP. Reaction R02331 (ndk), as in step 8 of module M00053.
3) dUTP => dUMP. dUTP + H2O <=> dUMP + Diphosphate (R02100, EC 3.6.1.23). Catalysed by dUTP diphosphatase: dut (PTQ19_08130).
4) dUMP => dTMP. dUMP + 5,10-Methylenetetrahydrofolate <=> Dihydrofolate + dTMP (R02101, EC 2.1.1.45). Catalysed by thymidylate synthase: PTQ19_06025.
5) dTMP => dTDP. ATP + dTMP <=> ADP + dTDP (R02094, EC 2.7.4.9). Catalysed by dTMP kinase: tmk (PTQ19_11745).
6) dTDP <=> dTTP. ATP + dTDP <=> ADP + dTTP (R02093, EC 2.7.4.6). Catalysed by nucleoside-diphosphate kinase: ndk.

Guanine ribonucleotide biosynthesis, IMP => GDP,GTP (module M00050, complete in this genome)
1) IMP => Xanthosine 5'-phosphate. IMP + NAD+ + H2O <=> Xanthosine 5'-phosphate + NADH + H+ (R01130, EC 1.1.1.205). Catalysed by IMP dehydrogenase: guaB (PTQ19_03570), PTQ19_03600.
2) Xanthosine 5'-phosphate => GMP. ATP + Xanthosine 5'-phosphate + Ammonia <=> AMP + Diphosphate + GMP (R01230, EC 6.3.5.2). Catalysed by GMP synthase (glutamine-hydrolysing): guaA (PTQ19_03620), PTQ19_12895. Alternatively: ATP + Xanthosine 5'-phosphate + L-Glutamine + H2O <=> AMP + Diphosphate + GMP + L-Glutamate (R01231, EC 6.3.5.2). Catalysed by GMP synthase (glutamine-hydrolysing): guaA, PTQ19_12895.
3) GMP <=> GDP. ATP + GMP <=> ADP + GDP (R00332, EC 2.7.4.8). Catalysed by guanylate kinase: gmk (PTQ19_07730).
4) GDP <=> GTP. ATP + GDP <=> ADP + GTP (R00330, EC 2.7.4.6). Catalysed by nucleoside-diphosphate kinase: ndk.

Pyrimidine ribonucleotide biosynthesis, UMP => UDP/UTP,CDP/CTP (module M00052, complete in this genome)
1) UMP <=> UDP. ATP + UMP <=> ADP + UDP (R00158, EC 2.7.4.22). Catalysed by uridylate kinase: pyrH (PTQ19_06800).
2) UDP <=> UTP. ATP + UDP <=> ADP + UTP (R00156, EC 2.7.4.6). Catalysed by nucleoside-diphosphate kinase: ndk.
3) UTP => CTP. ATP + UTP + Ammonia <=> ADP + Orthophosphate + CTP (R00571, EC 6.3.4.2). Catalysed by CTP synthase: PTQ19_09795. Alternatively: ATP + UTP + L-Glutamine + H2O <=> ADP + Orthophosphate + CTP + L-Glutamate (R00573, EC 6.3.4.2). Catalysed by CTP synthase: PTQ19_09795.
4) CTP <=> CDP. ATP + CDP <=> ADP + CTP (R00570, EC 2.7.4.6). Catalysed by nucleoside-diphosphate kinase: ndk.

Adenine ribonucleotide biosynthesis, IMP => ADP,ATP (module M00049, complete in this genome)
1) IMP => N6-(1,2-Dicarboxyethyl)-AMP. GTP + IMP + L-Aspartate <=> GDP + Orthophosphate + N6-(1,2-Dicarboxyethyl)-AMP (R01135, EC 6.3.4.4). Catalysed by adenylosuccinate synthase: PTQ19_00390.
2) N6-(1,2-Dicarboxyethyl)-AMP => AMP. N6-(1,2-Dicarboxyethyl)-AMP <=> Fumarate + AMP (R01083, EC 4.3.2.2). Catalysed by adenylosuccinate lyase: purB (PTQ19_14930).
3) AMP <=> ADP. ATP + AMP <=> 2 ADP (R00127, EC 2.7.4.3). Catalysed by adenylate kinase: PTQ19_12525.
4) ADP <=> ATP. ATP + NDP <=> ADP + Nucleoside triphosphate (R00331, EC 2.7.4.6). Catalysed by nucleoside-diphosphate kinase: ndk.

Adenine ribonucleotide degradation, AMP => Urate (module M00958, partly present)
1) AMP => IMP. Reaction R00181. No gene is listed for this step.
2) IMP => Inosine. IMP + H2O <=> Inosine + Orthophosphate (R01126, EC 3.1.3.5). Catalysed by 5'-nucleotidase: PTQ19_15060.
3) From the substrate of step 1: AMP => Adenosine. AMP + H2O <=> Adenosine + Orthophosphate (R00183, EC 3.1.3.5). Catalysed by 5'-nucleotidase: PTQ19_15060.
4) Adenosine => Inosine. Adenosine + H2O <=> Inosine + Ammonia (R01560, EC 3.5.4.4). Catalysed by adenosine deaminase: PTQ19_10670.
5) Inosine <=> Hypoxanthine. Inosine + Orthophosphate <=> Hypoxanthine + alpha-D-Ribose 1-phosphate (R01863, EC 2.4.2.1). Catalysed by purine-nucleoside phosphorylase: PTQ19_10640.
6) Hypoxanthine => Xanthine. Reaction R01768 or R01769. No gene is listed for this step.
7) Xanthine => Urate. Reaction R02103 or R02107. No gene is listed for this step.

Guanine ribonucleotide degradation, GMP => Urate (module M00959, partly present)
1) GMP => Guanosine. GMP + H2O <=> Guanosine + Orthophosphate (R01227, EC 3.1.3.5). Catalysed by 5'-nucleotidase: PTQ19_15060.
2) Guanosine <=> Guanine. Guanosine + Orthophosphate <=> Guanine + alpha-D-Ribose 1-phosphate (R02147, EC 2.4.2.1). Catalysed by purine-nucleoside phosphorylase: PTQ19_10640.
3) Guanine => Xanthine. Reaction R01676. No gene is listed for this step.
4) Xanthine => Urate. Reaction R02103 or R02107. No gene is listed for this step.

Further reactions
- Adenine <=> AMP. AMP + Diphosphate <=> Adenine + 5-Phospho-alpha-D-ribose 1-diphosphate (R00190, EC 2.4.2.7). Catalysed by adenine phosphoribosyltransferase: PTQ19_01430.
- Hypoxanthine => IMP. IMP + Diphosphate <=> Hypoxanthine + 5-Phospho-alpha-D-ribose 1-diphosphate (R01132, EC 2.4.2.8). Catalysed by hypoxanthine phosphoribosyltransferase: hpt (PTQ19_02060).
- dGTP => Deoxyguanosine. dGTP + H2O <=> Deoxyguanosine + Triphosphate (R01856, EC 3.1.5.1). Catalysed by dGTPase: dgt (PTQ19_01930), PTQ19_08755.
- dGMP => Deoxyguanosine. dGMP + H2O <=> Deoxyguanosine + Orthophosphate (R01968, EC 3.1.3.5). Catalysed by 5'-nucleotidase: PTQ19_15060.
- Deoxyguanosine <=> Guanine. Deoxyguanosine + Orthophosphate <=> Guanine + 2-Deoxy-D-ribose 1-phosphate (R01969, EC 2.4.2.1). Catalysed by purine-nucleoside phosphorylase: PTQ19_10640.
- Guanine => GMP. GMP + Diphosphate <=> Guanine + 5-Phospho-alpha-D-ribose 1-diphosphate (R01229, EC 2.4.2.8). Catalysed by hypoxanthine phosphoribosyltransferase: hpt.
- dGMP <=> dGDP. ATP + dGMP <=> ADP + dGDP (R02090, EC 2.7.4.8). Catalysed by guanylate kinase: gmk.
- Uracil => UMP. UMP + Diphosphate <=> Uracil + 5-Phospho-alpha-D-ribose 1-diphosphate (R00966, EC 2.4.2.9). Catalysed by uracil phosphoribosyltransferase: upp (PTQ19_02705); pyrimidine operon attenuation protein / uracil phosphoribosyltransferase: pyrR (PTQ19_07765).
- UMP => Uridine. UMP + H2O <=> Uridine + Orthophosphate (R00963, EC 3.1.3.5). Catalysed by 5'-nucleotidase: PTQ19_15060.
- CMP => Cytidine. CMP + H2O <=> Cytidine + Orthophosphate (R00511, EC 3.1.3.5). Catalysed by 5'-nucleotidase: PTQ19_15060.
- CMP <=> CDP. ATP + CMP <=> ADP + CDP (R00512, EC 2.7.4.25). Catalysed by CMP/dCMP kinase: cmk (PTQ19_09755).
- Cytidine => Uridine. Cytidine + H2O <=> Uridine + Ammonia (R01878, EC 3.5.4.5). Catalysed by cytidine deaminase: PTQ19_10680.
- dUMP => dUDP. ATP + dUMP <=> ADP + dUDP (R02098, EC 2.7.4.9). Catalysed by dTMP kinase: tmk.
- dUMP => Deoxyuridine. dUMP + H2O <=> Deoxyuridine + Orthophosphate (R02102, EC 3.1.3.5). Catalysed by 5'-nucleotidase: PTQ19_15060.
- Deoxyuridine => dUMP. ATP + Deoxyuridine <=> ADP + dUMP (R02099, EC 2.7.1.21). Catalysed by thymidine kinase: PTQ19_12185.
- dCMP => Deoxycytidine. dCMP + H2O <=> Deoxycytidine + Orthophosphate (R01664, EC 3.1.3.5). Catalysed by 5'-nucleotidase: PTQ19_15060.
- dCMP <=> dCDP. ATP + dCMP <=> ADP + dCDP (R01665, EC 2.7.4.25). Catalysed by CMP/dCMP kinase: cmk.
- Deoxycytidine => Deoxyuridine. Deoxycytidine + H2O <=> Deoxyuridine + Ammonia (R02485, EC 3.5.4.5). Catalysed by cytidine deaminase: PTQ19_10680.
- dCTP => dUTP. dCTP + H2O <=> dUTP + Ammonia (R02325, EC 3.5.4.13). Catalysed by dCTP deaminase: dcd (PTQ19_14640).
- dTMP => Thymidine. dTMP + H2O <=> Thymidine + Orthophosphate (R01569, EC 3.1.3.5). Catalysed by 5'-nucleotidase: PTQ19_15060.
- Thymidine => dTMP. ATP + Thymidine <=> ADP + dTMP (R01567, EC 2.7.1.21). Catalysed by thymidine kinase: PTQ19_12185.
- Thymidine <=> Thymine. Thymidine + Orthophosphate <=> Thymine + 2-Deoxy-D-ribose 1-phosphate (R01570, EC 2.4.2.4). Catalysed by thymidine phosphorylase: PTQ19_10675.
- dTTP => dTMP. dTTP + H2O <=> dTMP + Diphosphate (R11323, EC 3.6.1.-). Catalysed by nucleoside triphosphate pyrophosphatase: PTQ19_10625.
- Adenosine <=> Adenine. Adenosine + Orthophosphate <=> Adenine + alpha-D-Ribose 1-phosphate (R01561, EC 2.4.2.1). Catalysed by purine-nucleoside phosphorylase: PTQ19_10640.
- Xanthine => Xanthosine 5'-phosphate. Xanthosine 5'-phosphate + Diphosphate <=> Xanthine + 5-Phospho-alpha-D-ribose 1-diphosphate (R02142, EC 2.4.2.8). Catalysed by hypoxanthine phosphoribosyltransferase: hpt.
- Xanthosine 5'-phosphate => Xanthosine. Xanthosine 5'-phosphate + H2O <=> Xanthosine + Orthophosphate (R02719, EC 3.1.3.5). Catalysed by 5'-nucleotidase: PTQ19_15060.
- Xanthosine <=> Xanthine. Xanthosine + Orthophosphate <=> Xanthine + alpha-D-Ribose 1-phosphate (R02297, EC 2.4.2.1). Catalysed by purine-nucleoside phosphorylase: PTQ19_10640.
- UTP => UMP. UTP + H2O <=> UMP + Diphosphate (R00662, EC 3.6.1.-). Catalysed by nucleoside triphosphate pyrophosphatase: PTQ19_10625.
- CTP => CMP. CTP + H2O <=> CMP + Diphosphate (R00515, EC 3.6.1.-). Catalysed by nucleoside triphosphate pyrophosphatase: PTQ19_10625.
- XTP => Xanthosine 5'-phosphate. XTP + H2O <=> Xanthosine 5'-phosphate + Diphosphate (R02720, EC 3.6.1.66). Catalysed by XTP/dITP diphosphohydrolase: rdgB (PTQ19_10525).
- dIDP <=> dITP. ATP + dIDP <=> ADP + dITP (R03530, EC 2.7.4.6). Catalysed by nucleoside-diphosphate kinase: ndk.
- dITP => 2'-Deoxyinosine 5'-phosphate. dITP + H2O <=> 2'-Deoxyinosine 5'-phosphate + Diphosphate (R03531, EC 3.6.1.66). Catalysed by XTP/dITP diphosphohydrolase: rdgB.
- 2'-Deoxyinosine 5'-phosphate => Deoxyinosine. 2'-Deoxyinosine 5'-phosphate + H2O <=> Deoxyinosine + Orthophosphate (R12958, EC 3.1.3.5). Catalysed by 5'-nucleotidase: PTQ19_15060.
- Deoxyinosine <=> Hypoxanthine. Deoxyinosine + Orthophosphate <=> Hypoxanthine + 2-Deoxy-D-ribose 1-phosphate (R02748, EC 2.4.2.1). Catalysed by purine-nucleoside phosphorylase: PTQ19_10640.
- IDP <=> ITP. ATP + IDP <=> ADP + ITP (R00722, EC 2.7.4.6). Catalysed by nucleoside-diphosphate kinase: ndk.
- dAMP <=> dADP. ATP + dAMP <=> ADP + dADP (R01547, EC 2.7.4.3). Catalysed by adenylate kinase: PTQ19_12525.
- dAMP => Deoxyadenosine. dAMP + H2O <=> Deoxyadenosine + Orthophosphate (R02088, EC 3.1.3.5). Catalysed by 5'-nucleotidase: PTQ19_15060.
- Deoxyadenosine => Deoxyinosine. Deoxyadenosine + H2O <=> Deoxyinosine + Ammonia (R02556, EC 3.5.4.4). Catalysed by adenosine deaminase: PTQ19_10670.
- Deoxyadenosine <=> Adenine. Deoxyadenosine + Orthophosphate <=> Adenine + 2-Deoxy-D-ribose 1-phosphate (R02557, EC 2.4.2.1). Catalysed by purine-nucleoside phosphorylase: PTQ19_10640.

Modules complete in this genome
- Adenine ribonucleotide biosynthesis, IMP => ADP,ATP (M00049)
- Guanine ribonucleotide biosynthesis, IMP => GDP,GTP (M00050)
- Pyrimidine ribonucleotide biosynthesis, UMP => UDP/UTP,CDP/CTP (M00052)
- Deoxyribonucleotide biosynthesis, ADP/GDP/CDP/UDP => dATP/dGTP/dCTP/dUTP (M00053)
- Pyrimidine deoxyribonucleotide biosynthesis, UDP => dTTP (M00938)
